Pathway: Nucleotide metabolism - Chlamydia trachomatis E/C599
KEGG pathway ctec01232
Organism: Chlamydia trachomatis E/C599 (Prokaryotes > Bacteria > Chlamydiota > Chlamydia)
The steps and any description are KEGG's general ones. This genome's genes are matched to them by orthology.
Class: Pathway map

Deoxyribonucleotide biosynthesis, ADP/GDP/CDP/UDP => dATP/dGTP/dCTP/dUTP (module M00053, complete in this genome):
1. ADP => dADP. dADP + Thioredoxin disulfide + H2O <=> Thioredoxin + ADP (R02017, EC 1.17.4.1). Catalysed by ribonucleoside-diphosphate reductase alpha chain: nrdA (EC599_8711); ribonucleoside-diphosphate reductase beta chain: nrdB (EC599_8721).
2. dADP <=> dATP. ATP + dADP <=> ADP + dATP (R01137, EC 2.7.4.6). Catalysed by nucleoside-diphosphate kinase: ndk (EC599_5201).
3. New starting compound: GDP => dGDP. dGDP + Thioredoxin disulfide + H2O <=> GDP + Thioredoxin (R02019, EC 1.17.4.1). Catalysed by ribonucleoside-diphosphate reductase alpha chain: nrdA; ribonucleoside-diphosphate reductase beta chain: nrdB.
4. dGDP <=> dGTP. ATP + dGDP <=> ADP + dGTP (R01857, EC 2.7.4.6). Catalysed by nucleoside-diphosphate kinase: ndk.
5. New starting compound: CDP => dCDP. dCDP + Thioredoxin disulfide + H2O <=> Thioredoxin + CDP (R02024, EC 1.17.4.1). Catalysed by ribonucleoside-diphosphate reductase alpha chain: nrdA; ribonucleoside-diphosphate reductase beta chain: nrdB.
6. dCDP <=> dCTP. ATP + dCDP <=> ADP + dCTP (R02326, EC 2.7.4.6). Catalysed by nucleoside-diphosphate kinase: ndk.
7. New starting compound: UDP <=> dUDP. dUDP + Thioredoxin disulfide + H2O <=> Thioredoxin + UDP (R02018, EC 1.17.4.1). Catalysed by ribonucleoside-diphosphate reductase alpha chain: nrdA; ribonucleoside-diphosphate reductase beta chain: nrdB.
8. dUDP <=> dUTP. ATP + dUDP <=> ADP + dUTP (R02331, EC 2.7.4.6). Catalysed by nucleoside-diphosphate kinase: ndk.

Pyrimidine ribonucleotide biosynthesis, UMP => UDP/UTP,CDP/CTP (module M00052, complete in this genome):
1. UMP <=> UDP. ATP + UMP <=> ADP + UDP (R00158, EC 2.7.4.22). Catalysed by uridylate kinase: pyrH (EC599_7061).
2. UDP <=> UTP. ATP + UDP <=> ADP + UTP (R00156, EC 2.7.4.6). Catalysed by nucleoside-diphosphate kinase: ndk.
3. UTP => CTP. ATP + UTP + Ammonia <=> ADP + Orthophosphate + CTP (R00571, EC 6.3.4.2). Catalysed by CTP synthase: pyrG (EC599_1851). Alternatively: ATP + UTP + L-Glutamine + H2O <=> ADP + Orthophosphate + CTP + L-Glutamate (R00573, EC 6.3.4.2). Catalysed by CTP synthase: pyrG.
4. CTP <=> CDP. ATP + CDP <=> ADP + CTP (R00570, EC 2.7.4.6). Catalysed by nucleoside-diphosphate kinase: ndk.

Pyrimidine deoxyribonucleotide biosynthesis, UDP => dTTP (module M00938, partly present):
1. UDP <=> dUDP. Reaction R02018 (nrdA, nrdB), as in step 7 of module M00053.
2. dUDP <=> dUTP. Reaction R02331 (ndk), as in step 8 of module M00053.
3. dUTP => dUMP. dUTP + H2O <=> dUMP + Diphosphate (R02100, EC 3.6.1.23). Catalysed by dUTP diphosphatase: dut (EC599_2981).
4. dUMP => dTMP. Reaction R02101 or R06613. No gene is listed for this step.
5. dTMP => dTDP. ATP + dTMP <=> ADP + dTDP (R02094, EC 2.7.4.9). Catalysed by dTMP kinase: tdk (EC599_1901).
6. dTDP <=> dTTP. ATP + dTDP <=> ADP + dTTP (R02093, EC 2.7.4.6). Catalysed by nucleoside-diphosphate kinase: ndk.

Adenine ribonucleotide degradation, AMP => Urate (module M00958, partly present):
1. AMP => IMP. Reaction R00181. No gene is listed for this step.
2. IMP => Inosine. IMP + H2O <=> Inosine + Orthophosphate (R01126, EC 3.1.3.5). Catalysed by 5'/3'-nucleotidase: surE (EC599_2201).
3. From the substrate of step 1: AMP => Adenosine. AMP + H2O <=> Adenosine + Orthophosphate (R00183, EC 3.1.3.5). Catalysed by 5'/3'-nucleotidase: surE.
4. Adenosine => Inosine. Adenosine + H2O <=> Inosine + Ammonia (R01560, EC 3.5.4.4). Catalysed by purine-nucleoside/S-methyl-5'-thioadenosine phosphorylase / adenosine deaminase: EC599_0581.
5. Inosine <=> Hypoxanthine. Inosine + Orthophosphate <=> Hypoxanthine + alpha-D-Ribose 1-phosphate (R01863, EC 2.4.2.1). Catalysed by purine-nucleoside/S-methyl-5'-thioadenosine phosphorylase / adenosine deaminase: EC599_0581.
6. Hypoxanthine => Xanthine. Reaction R01768 or R01769. No gene is listed for this step.
7. Xanthine => Urate. Reaction R02103 or R02107. No gene is listed for this step.

Adenine ribonucleotide biosynthesis, IMP => ADP,ATP (module M00049, partly present):
1. IMP => N6-(1,2-Dicarboxyethyl)-AMP. Reaction R01135. No gene is listed for this step.
2. N6-(1,2-Dicarboxyethyl)-AMP => AMP. Reaction R01083. No gene is listed for this step.
3. AMP <=> ADP. ATP + AMP <=> 2 ADP (R00127, EC 2.7.4.3). Catalysed by adenylate kinase: adk (EC599_1311).
4. ADP <=> ATP. ATP + NDP <=> ADP + Nucleoside triphosphate (R00331, EC 2.7.4.6). Catalysed by nucleoside-diphosphate kinase: ndk.

Guanine ribonucleotide biosynthesis, IMP => GDP,GTP (module M00050, partly present):
1. IMP => Xanthosine 5'-phosphate. Reaction R01130. No gene is listed for this step.
2. Xanthosine 5'-phosphate => GMP. Reaction R01230 or R01231. No gene is listed for this step.
3. GMP <=> GDP. ATP + GMP <=> ADP + GDP (R00332, EC 2.7.4.8). Catalysed by guanylate kinase: gmk (EC599_0301).
4. GDP <=> GTP. ATP + GDP <=> ADP + GTP (R00330, EC 2.7.4.6). Catalysed by nucleoside-diphosphate kinase: ndk.

Guanine ribonucleotide degradation, GMP => Urate (module M00959, partly present):
1. GMP => Guanosine. GMP + H2O <=> Guanosine + Orthophosphate (R01227, EC 3.1.3.5). Catalysed by 5'/3'-nucleotidase: surE.
2. Guanosine <=> Guanine. Guanosine + Orthophosphate <=> Guanine + alpha-D-Ribose 1-phosphate (R02147, EC 2.4.2.1). Catalysed by purine-nucleoside/S-methyl-5'-thioadenosine phosphorylase / adenosine deaminase: EC599_0581.
3. Guanine => Xanthine. Reaction R01676. No gene is listed for this step.
4. Xanthine => Urate. Reaction R02103 or R02107. No gene is listed for this step.

Further reactions:
* AMP => Adenine. AMP + H2O <=> Adenine + D-Ribose 5-phosphate (R00182, EC 3.2.2.4). Catalysed by AMP nucleosidase: amn (EC599_7901).
* dGMP => Deoxyguanosine. dGMP + H2O <=> Deoxyguanosine + Orthophosphate (R01968, EC 3.1.3.5). Catalysed by 5'/3'-nucleotidase: surE.
* dGMP <=> dGDP. ATP + dGMP <=> ADP + dGDP (R02090, EC 2.7.4.8). Catalysed by guanylate kinase: gmk.
* UMP => Uridine. UMP + H2O <=> Uridine + Orthophosphate (R00963, EC 3.1.3.5). Catalysed by 5'/3'-nucleotidase: surE.
* CMP => Cytidine. CMP + H2O <=> Cytidine + Orthophosphate (R00511, EC 3.1.3.5). Catalysed by 5'/3'-nucleotidase: surE.
* CMP <=> CDP. ATP + CMP <=> ADP + CDP (R00512, EC 2.7.4.25). Catalysed by CMP/dCMP kinase: cmk (EC599_4671).
* dUMP => dUDP. ATP + dUMP <=> ADP + dUDP (R02098, EC 2.7.4.9). Catalysed by dTMP kinase: tdk.
* dUMP => Deoxyuridine. dUMP + H2O <=> Deoxyuridine + Orthophosphate (R02102, EC 3.1.3.5). Catalysed by 5'/3'-nucleotidase: surE.
* dCMP => Deoxycytidine. dCMP + H2O <=> Deoxycytidine + Orthophosphate (R01664, EC 3.1.3.5). Catalysed by 5'/3'-nucleotidase: surE.
* dCMP <=> dCDP. ATP + dCMP <=> ADP + dCDP (R01665, EC 2.7.4.25). Catalysed by CMP/dCMP kinase: cmk.
* dCTP => dUTP. dCTP + H2O <=> dUTP + Ammonia (R02325, EC 3.5.4.13). Catalysed by dCTP deaminase: dcd (EC599_0401).
* dTMP => Thymidine. dTMP + H2O <=> Thymidine + Orthophosphate (R01569, EC 3.1.3.5). Catalysed by 5'/3'-nucleotidase: surE.
* dTTP => dTMP. dTTP + H2O <=> dTMP + Diphosphate (R11323, EC 3.6.1.-). Catalysed by nucleoside triphosphate pyrophosphatase: EC599_3591.
* Adenosine <=> Adenine. Adenosine + Orthophosphate <=> Adenine + alpha-D-Ribose 1-phosphate (R01561, EC 2.4.2.1). Catalysed by purine-nucleoside/S-methyl-5'-thioadenosine phosphorylase / adenosine deaminase: EC599_0581.
* Xanthosine 5'-phosphate => Xanthosine. Xanthosine 5'-phosphate + H2O <=> Xanthosine + Orthophosphate (R02719, EC 3.1.3.5). Catalysed by 5'/3'-nucleotidase: surE.
* UTP => UMP. UTP + H2O <=> UMP + Diphosphate (R00662, EC 3.6.1.-). Catalysed by nucleoside triphosphate pyrophosphatase: EC599_3591.
* CTP => CMP. CTP + H2O <=> CMP + Diphosphate (R00515, EC 3.6.1.-). Catalysed by nucleoside triphosphate pyrophosphatase: EC599_3591.
* XTP => Xanthosine 5'-phosphate. XTP + H2O <=> Xanthosine 5'-phosphate + Diphosphate (R02720, EC 3.6.1.66). Catalysed by XTP/dITP diphosphohydrolase: EC599_6271.
* dIDP <=> dITP. ATP + dIDP <=> ADP + dITP (R03530, EC 2.7.4.6). Catalysed by nucleoside-diphosphate kinase: ndk.
* dITP => 2'-Deoxyinosine 5'-phosphate. dITP + H2O <=> 2'-Deoxyinosine 5'-phosphate + Diphosphate (R03531, EC 3.6.1.66). Catalysed by XTP/dITP diphosphohydrolase: EC599_6271.
* 2'-Deoxyinosine 5'-phosphate => Deoxyinosine. 2'-Deoxyinosine 5'-phosphate + H2O <=> Deoxyinosine + Orthophosphate (R12958, EC 3.1.3.5). Catalysed by 5'/3'-nucleotidase: surE.
* IDP <=> ITP. ATP + IDP <=> ADP + ITP (R00722, EC 2.7.4.6). Catalysed by nucleoside-diphosphate kinase: ndk.
* dAMP <=> dADP. ATP + dAMP <=> ADP + dADP (R01547, EC 2.7.4.3). Catalysed by adenylate kinase: adk.
* dAMP => Deoxyadenosine. dAMP + H2O <=> Deoxyadenosine + Orthophosphate (R02088, EC 3.1.3.5). Catalysed by 5'/3'-nucleotidase: surE.

Modules complete in this genome:
* Pyrimidine ribonucleotide biosynthesis, UMP => UDP/UTP,CDP/CTP (M00052)
* Deoxyribonucleotide biosynthesis, ADP/GDP/CDP/UDP => dATP/dGTP/dCTP/dUTP (M00053)
